# Metabolic pathways - Protobothrops mucrosquamatus (Taiwan habu) (part 14 of 14)
KEGG pathway pmur01100
Organism: Protobothrops mucrosquamatus (Taiwan habu) (Eukaryotes > Animals > Reptiles > Squamata)
The steps and any description are KEGG's general ones. This genome's genes are matched to them by orthology.

[Further reactions]
  1-(1-Alkenyl)-sn-glycero-3-phosphoethanolamine <=> O-1-Alk-1-enyl-2-acyl-sn-glycero-3-phosphoethanolamine. O-1-Alk-1-enyl-2-acyl-sn-glycero-3-phosphoethanolamine + H2O <=> 1-(1-Alkenyl)-sn-glycero-3-phosphoethanolamine + Carboxylate (R07379, EC 3.1.1.4). Catalysed by secretory phospholipase A2: PLA2G12A, PLA2G10, PLA2G3, 107286464, 107287543, 107288271, PLA2G1B, 107291352, 107291353, 107291354, 107291355, 107291356, 107291370, PLA2G12B, 114922854, 114922855; phospholipase B1, membrane-associated: 107299525; cytosolic phospholipase A2: 107282383, PLA2G4A, 107287425, 107287426, 107287427, 107287428, 107287429, 107287430, 107287431, 107293326, 107293327, 107295750, 107295751, 107300179, 114922215; HRAS-like suppressor 3: 107293664, 107293665, 114923043, 114923310.
  1-(1-Alkenyl)-sn-glycero-3-phosphoethanolamine <=> 1-(1-Alkenyl)-sn-glycerol. 1-(1-Alkenyl)-sn-glycero-3-phosphoethanolamine + H2O <=> 1-(1-Alkenyl)-sn-glycerol + Ethanolamine phosphate (R07380, EC 3.1.4.-). Catalysed by ectonucleotide pyrophosphatase/phosphodiesterase family member 6: ENPP6 (107302673).
  1-(1-Alkenyl)-sn-glycero-3-phosphoethanolamine <=> 1-(1-Alkenyl)-sn-glycero-3-phosphate. 1-(1-Alkenyl)-sn-glycero-3-phosphoethanolamine + H2O <=> 1-(1-Alkenyl)-sn-glycero-3-phosphate + Ethanolamine (R07388, EC 3.1.4.39). Catalysed by ectonucleotide pyrophosphatase/phosphodiesterase family member 2: ENPP2 (107288744); lysophospholipase D: 107293867.
  4-Fluoromuconolactone <=> 2-Maleylacetate. 4-Fluoromuconolactone + H2O <=> 2-Maleylacetate + Hydrofluoric acid (R08121, EC 3.1.1.45). Catalysed by carboxymethylenebutenolidase: 107297441.
  9-cis-Retinol <=> 9-cis-Retinal. 9-cis-Retinol + NAD+ <=> 9-cis-Retinal + NADH + H+ (R08382, EC 1.1.1.315). Catalysed by 11-cis-retinol dehydrogenase / 3alpha-hydroxysteroid dehydrogenase: RDH5.
  9-cis-Retinal <=> 9-cis-Retinoic acid. 9-cis-Retinal + Oxygen + H2O <=> 9-cis-Retinoic acid + Hydrogen peroxide (R08384, EC 1.2.3.1). Catalysed by aldehyde oxidase: AOX1.
  9-cis-Retinal <=> 9-cis-Retinoic acid. 9-cis-Retinal + NAD+ + H2O <=> 9-cis-Retinoic acid + NADH + H+ (R08385, EC 1.2.1.36). Catalysed by retinal dehydrogenase: ALDH1A2, ALDH1A3, ALDH1A1.
  9-cis-Retinol <=> 9-cis-Retinal. 9-cis-Retinol + NADP+ <=> 9-cis-Retinal + NADPH + H+ (R08383, EC 1.1.1.-). Catalysed by dehydrogenase/reductase SDR family member 4: 107293088; retinol dehydrogenase 12: 107285841.
  Allopregnanolone <=> 5alpha-Pregnane-3alpha,17alpha-diol-20-one. Allopregnanolone + [Reduced NADPH---hemoprotein reductase] + Oxygen <=> 5alpha-Pregnane-3alpha,17alpha-diol-20-one + [Oxidized NADPH---hemoprotein reductase] + H2O (R13213, EC 1.14.14.19). Catalysed by steroid 17alpha-monooxygenase / 17alpha-hydroxyprogesterone deacetylase: 107290855.
  N-Acetyl-D-galactosamine <=> N-Acetyl-alpha-D-galactosamine 1-phosphate. N-Acetyl-D-galactosamine + ATP <=> N-Acetyl-alpha-D-galactosamine 1-phosphate + ADP (R08967, EC 2.7.1.157). Catalysed by N-acetylgalactosamine kinase: GALK2 (107287684).
  Links Long-chain acyl-CoA and CoA. Long-chain acyl-CoA + H2O <=> Long-chain fatty acid + CoA (R09450, EC 3.1.2.2). Catalysed by acyl-coenzyme A thioesterase 1/2/4: 107287424, 107290100, 107290103; acyl-coenzyme A thioesterase 7: ACOT7; acyl-coenzyme A thioesterase MBLAC2: MBLAC2 (107295174).
  FADH2 <=> FAD. FAD + NADPH + H+ <=> FADH2 + NADP+ (R09520, EC 1.5.1.30). Catalysed by biliverdin reductase / flavin reductase: BLVRB.
  Phosphatidylinositol-3,4,5-trisphosphate <=> 1-Phosphatidyl-1D-myo-inositol 3,4-bisphosphate. Phosphatidylinositol-3,4,5-trisphosphate + H2O <=> 1-Phosphatidyl-1D-myo-inositol 3,4-bisphosphate + Orthophosphate (R09827, EC 3.1.3.36, 3.1.3.86). Catalysed by inositol polyphosphate 5-phosphatase INPP5B/F: OCRL; phosphatidylinositol-3,4,5-trisphosphate 5-phosphatase 1: INPP5D (107285512); inositol polyphosphate 5-phosphatase INPP5E: INPP5E; synaptojanin: SYNJ1, SYNJ2.
  Leukotriene C4 <=> Leukotriene D4. Leukotriene C4 + H2O <=> Leukotriene D4 + L-Glutamate (R09875, EC 3.4.19.14). Catalysed by gamma-glutamyltranspeptidase / glutathione hydrolase / leukotriene-C4 hydrolase: GGT1, GGT5.
  2,3-Epoxymenaquinone <=> Menaquinol. 2,3-Epoxymenaquinone + Gla protein + H2O <=> Menaquinol + Gla protein precursor + CO2 + Oxygen (R09991, EC 4.1.1.90). Catalysed by vitamin K-dependent gamma-carboxylase: GGCX.
  2,3-Epoxymenaquinone <=> Menaquinone. 2,3-Epoxymenaquinone + Dithiothreitol <=> Menaquinone + Oxidized dithiothreitol + H2O (R09992, EC 1.17.4.4). Catalysed by vitamin-K-epoxide reductase (warfarin-sensitive): VKORC1L1, 107294319, 107299076.
  Linamarin <=> Acetone cyanohydrin. Linamarin + H2O <=> Acetone cyanohydrin + beta-D-Glucose (R10040, EC 3.2.1.21). Catalysed by beta-glucosidase: 107300101; beta-glucosidase: LCTL.
  N-Acetylaspartylglutamylglutamate <=> N-Acetylaspartylglutamate. N-Acetylaspartylglutamylglutamate + H2O <=> N-Acetylaspartylglutamate + L-Glutamate (R10688, EC 3.4.17.21). Catalysed by glutamate carboxypeptidase II (folate hydrolase 1): 107295569.
  N-Acetylaspartylglutamate <=> N-Acetyl-L-aspartate. ATP + N-Acetyl-L-aspartate + L-Glutamate <=> ADP + Orthophosphate + N-Acetylaspartylglutamate (R10678, EC 6.3.2.41). Catalysed by beta-citrylglutamate/N-acetylaspartylglutamate synthase: RIMKLB.
  N-Acetylaspartylglutamate <=> N-Acetyl-L-aspartate. N-Acetylaspartylglutamate + H2O <=> N-Acetyl-L-aspartate + L-Glutamate (R10687, EC 3.4.17.21). Catalysed by glutamate carboxypeptidase II (folate hydrolase 1): 107295569.
  Very-long-chain (3R)-3-hydroxyacyl-CoA <=> Very-long-chain 3-oxoacyl-CoA. Very-long-chain (3R)-3-hydroxyacyl-CoA + NADP+ <=> Very-long-chain 3-oxoacyl-CoA + NADPH + H+ (R10826, EC 1.1.1.330). Catalysed by 17beta-estradiol 17-dehydrogenase / very-long-chain 3-oxoacyl-CoA reductase: HSD17B12.
  Very-long-chain (3R)-3-hydroxyacyl-CoA <=> Very-long-chain trans-2,3-dehydroacyl-CoA. Very-long-chain (3R)-3-hydroxyacyl-CoA <=> Very-long-chain trans-2,3-dehydroacyl-CoA + H2O (R10827, EC 4.2.1.134). Catalysed by very-long-chain (3R)-3-hydroxyacyl-CoA dehydratase: HACD1 (107283329), HACD2 (107288930), HACD3 (107290593), HACD4 (107293821).
  1-Phosphatidyl-1D-myo-inositol 3,5-bisphosphate <=> 1-Phosphatidyl-1D-myo-inositol 5-phosphate. 1-Phosphatidyl-1D-myo-inositol 3,5-bisphosphate + H2O <=> 1-Phosphatidyl-1D-myo-inositol 5-phosphate + Orthophosphate (R10928, EC 3.1.3.95). Catalysed by myotubularin: 107292046; myotubularin-related protein 1/2: 107292043, MTMR2 (107295225); myotubularin-related protein 3/4: MTMR4 (107288560), MTMR3 (107288788); myotubularin-related protein 6/7/8: MTMR8 (107282916), MTMR6 (107288410), MTMR7 (107301803); myotubularin-related protein 14: MTMR14 (107290924).
  1-Phosphatidyl-1D-myo-inositol 5-phosphate <=> 1-Phosphatidyl-D-myo-inositol 4,5-bisphosphate. ATP + 1-Phosphatidyl-1D-myo-inositol 5-phosphate <=> ADP + 1-Phosphatidyl-D-myo-inositol 4,5-bisphosphate (R05803, EC 2.7.1.149). Catalysed by 1-phosphatidylinositol-5-phosphate 4-kinase: PIP4K2A (107283636), PIP4K2B (107286404), PIP4K2C (107294724), 107296042.
  (S)-2-Aminobutanoate <=> 2-Oxobutanoate. (S)-2-Aminobutanoate + 2-Oxoglutarate <=> 2-Oxobutanoate + L-Glutamate (R10991, EC 2.6.1.42). Catalysed by branched-chain amino acid aminotransferase: BCAT2, BCAT1, 107298638.
  (S)-2-Aminobutanoate <=> 2-Oxobutanoate. L-Alanine + 2-Oxobutanoate <=> Pyruvate + (S)-2-Aminobutanoate (R10992, EC 2.6.1.44). Catalysed by alanine-glyoxylate transaminase / (R)-3-amino-2-methylpropionate-pyruvate transaminase: AGXT2, 107299675.
  (S)-2-Aminobutanoate <=> gamma-L-Glutamyl-L-2-aminobutyrate. ATP + L-Glutamate + (S)-2-Aminobutanoate <=> ADP + Orthophosphate + gamma-L-Glutamyl-L-2-aminobutyrate (R10993, EC 6.3.2.2). Catalysed by glutamate---cysteine ligase catalytic subunit: GCLC; glutamate---cysteine ligase regulatory subunit: GCLM.
  gamma-L-Glutamyl-L-2-aminobutyrate <=> Ophthalmate. ATP + gamma-L-Glutamyl-L-2-aminobutyrate + Glycine <=> ADP + Orthophosphate + Ophthalmate (R10994, EC 6.3.2.3). Catalysed by glutathione synthase: GSS.
  1-Phosphatidyl-1D-myo-inositol 3,5-bisphosphate <=> 1-Phosphatidyl-1D-myo-inositol 3-phosphate. 1-Phosphatidyl-1D-myo-inositol 3,5-bisphosphate + H2O <=> 1-Phosphatidyl-1D-myo-inositol 3-phosphate + Orthophosphate (R12124, EC 3.1.3.-). Catalysed by phosphatidylinositol 3,5-bisphosphate 5-phosphatase: FIG4 (107302944).
  Polyprenol <=> Dolichol. Dolichol + NADP+ <=> Polyprenol + NADPH + H+ (R12299, EC 1.3.1.94). Catalysed by 3-oxo-5-alpha-steroid 4-dehydrogenase 3 / polyprenol reductase: SRD5A3.
  Dolichol <=> Dolichyl phosphate. CTP + Dolichol <=> CDP + Dolichyl phosphate (R01018, EC 2.7.1.108). Catalysed by dolichol kinase: DOLK (107296251).
  Dolichol <=> Dolichal. Dolichol + NADP+ <=> Dolichal + NADPH + H+ (R13403, EC 1.1.1.441). Catalysed by polyprenol dehydrogenase [NAD(P)H]: DHRSX (107296114).
  Dolichal <=> ditrans,polycis-Polyprenal. Dolichal + NADP+ <=> ditrans,polycis-Polyprenal + NADPH + H+ (R13444, EC 1.3.1.94). Catalysed by 3-oxo-5-alpha-steroid 4-dehydrogenase 3 / polyprenol reductase: SRD5A3.
  C22972 <=> C22966 + Hexadecanoic acid. C22972 + H2O <=> C22966 + Hexadecanoic acid (R12687, EC 3.-.-.-). Catalysed by GPI inositol-deacylase: PGAP1.
  C22966 <=> C22967. C22966 + H2O <=> C22967 + Unsaturated fatty acid (R13395, EC 3.1.1.-). Catalysed by post-GPI attachment to proteins factor 3: PGAP3.
  Daidzin <=> Daidzein. Daidzin + H2O <=> Daidzein + beta-D-Glucose (R13051, EC 3.2.1.21). Catalysed by beta-glucosidase: 107300101; beta-glucosidase: LCTL.
  Sialyl-3-paragloboside <=> IV4GalNAcb-SPG ganglioside. Sialyl-3-paragloboside + UDP-N-acetyl-D-galactosamine <=> IV4GalNAcb-SPG ganglioside + UDP (R13169, EC 2.4.1.165). Catalysed by beta-1,4-N-acetylgalactosaminyltransferase 2: B4GALNT2 (107282587).
  5alpha-Pregnane-3,20-dione <=> 5alpha-Pregnan-17alpha-ol-3,20-dione. 5alpha-Pregnane-3,20-dione + [Reduced NADPH---hemoprotein reductase] + Oxygen <=> 5alpha-Pregnan-17alpha-ol-3,20-dione + [Oxidized NADPH---hemoprotein reductase] + H2O (R13212, EC 1.14.14.19). Catalysed by steroid 17alpha-monooxygenase / 17alpha-hydroxyprogesterone deacetylase: 107290855.
  (GlcN)1 (Man)3 (EtN)2 (P)2 (protein)1 (Ino-P)1 <=> (GalNAc)1 (GlcN)1 (Man)3 (EtN)2 (P)2 (protein)1 (Ino-P)1. UDP-N-acetyl-D-galactosamine + G13046 <=> UDP + G13350 (R13390). Catalysed by post-GPI attachment to proteins factor 4: PGAP4 (107297353).
  (GalNAc)1 (GlcN)1 (Man)3 (EtN)2 (P)2 (protein)1 (Ino-P)1 <=> (Gal)1 (GalNAc)1 (GlcN)1 (Man)3 (EtN)2 (P)2 (protein)1 (Ino-P)1. UDP-D-galactose + G13350 <=> UDP + G13351 (R13391, EC 2.4.1.62). Catalysed by ganglioside galactosyltransferase: 107299593.
  Polyprenol <=> ditrans,polycis-Polyprenal. Polyprenol + NAD+ <=> ditrans,polycis-Polyprenal + NADH + H+ (R13402, EC 1.1.1.441). Catalysed by polyprenol dehydrogenase [NAD(P)H]: DHRSX.
  21-Deoxycortisol <=> 11beta-Hydroxyandrost-4-ene-3,17-dione. 21-Deoxycortisol + [Reduced NADPH---hemoprotein reductase] + Oxygen <=> 11beta-Hydroxyandrost-4-ene-3,17-dione + Acetate + [Oxidized NADPH---hemoprotein reductase] + H2O (R13460, EC 1.14.14.32). Catalysed by steroid 17alpha-monooxygenase / 17alpha-hydroxyprogesterone deacetylase: 107290855.
  Acyl-[acyl-carrier protein] + Malonyl-[acyl-carrier protein] <=> 3-Oxoacyl-[acyl-carrier protein] + CO2 + Acyl-carrier protein (R02768, EC 2.3.1.179). Catalysed by 3-oxoacyl-[acyl-carrier-protein] synthase II: OXSM.

[Other genes on the map]
  107290105: ubiquinol-cytochrome c reductase iron-sulfur subunit [K00411; EC 7.1.1.8]
  107294684: ubiquinol-cytochrome c reductase cytochrome c1 subunit [K00413]
  107295486: cytochrome b-c1 complex subunit 1, mitochondrial [K00414]
  107292094: cytochrome b-c1 complex subunit 2, mitochondrial [K00415]
  107283600: ubiquinol-cytochrome c reductase subunit 6 [K00416]
  107290730: ubiquinol-cytochrome c reductase subunit 7 [K00417]
  107299348: ubiquinol-cytochrome c reductase subunit 8 [K00418]
  107288818: ubiquinol-cytochrome c reductase subunit 9 [K00419]
  SCD (107292983): acyl-CoA desaturase [K00507; EC 1.14.19.1]
  SCD5 (107303157): stearoyl-CoA desaturase 5 [K00507; EC 1.14.19.1]
  107287662: galactosylgalactosylxylosylprotein 3-beta-glucuronosyltransferase 1-like [K00735; EC 2.4.1.135]
  B3GAT1 (107293174): galactosylgalactosylxylosylprotein 3-beta-glucuronosyltransferase 1 [K00735; EC 2.4.1.135]
  ST6GAL2 (107288840): beta-galactoside alpha-2,6-sialyltransferase 2 [K00779; EC 2.4.3.1]
  ATP4A (107292625): H+/K+-exchanging ATPase subunit alpha [K01542; EC 7.2.2.19]
  ATP4B (107290450): H+/K+-exchanging ATPase subunit beta [K01543; EC 7.2.2.19]
  ATP12A (107286485): non-gastric H+/K+-exchanging ATPase [K01544; EC 7.2.2.19]
  GLCE (107283920): heparosan-N-sulfate-glucuronate 5-epimerase [K01793; EC 5.1.3.17]
  ATP6 (15822635): F-type H+-transporting ATPase subunit a [K02126]
  ATP5PB (107292267): F-type H+-transporting ATPase subunit b [K02127]
  ATP5MC1 (107282622): F-type H+-transporting ATPase subunit c [K02128]
  ATP5MC3 (107301383): F-type H+-transporting ATPase subunit c [K02128]
  ATP5MC2 (107303067): F-type H+-transporting ATPase subunit c [K02128]
  ATP5ME (107292178): F-type H+-transporting ATPase subunit e [K02129]
  107298671: F-type H+-transporting ATPase subunit e [K02129]
  ATP5MF (114923519): F-type H+-transporting ATPase subunit f [K02130]
  ATP5PF (107292283): F-type H+-transporting ATPase subunit 6 [K02131]
  ATP5F1A (107295901): F-type H+-transporting ATPase subunit alpha [K02132]
  ATP5F1B (107290974): F-type H+-transporting ATPase subunit beta [K02133; EC 7.1.2.2]
  ATP5F1D (107282876): F-type H+-transporting ATPase subunit delta [K02134]
  ATP5F1E (107294713): F-type H+-transporting ATPase subunit epsilon [K02135]
  ATP5F1C (107296590): F-type H+-transporting ATPase subunit gamma [K02136]
  ATP5PO (107293889): F-type H+-transporting ATPase subunit O [K02137]
  ATP5PD (107286651): F-type H+-transporting ATPase subunit d [K02138]
  ATP5MG (107284803): F-type H+-transporting ATPase subunit g [K02140]
  ATP6V1H (107291185): V-type proton ATPase subunit H [K02144]
  ATP6V1A (107284113): V-type H+-transporting ATPase subunit A [K02145; EC 7.1.2.2]
  107293815: V-type H+-transporting ATPase subunit A [K02145; EC 7.1.2.2]
  ATP6V0D1 (107284169): V-type proton ATPase subunit d 1 [K02146]
  ATP6V0D2 (107284959): V-type proton ATPase subunit d 2 [K02146]
  ATP6V1B2 (107297460): V-type H+-transporting ATPase subunit B [K02147]
  107299016: V-type H+-transporting ATPase subunit B [K02147]
  107299386: V-type H+-transporting ATPase subunit B [K02147]
  ATP6V1C1 (107287824): V-type H+-transporting ATPase subunit C [K02148]
  ATP6V1C2 (107294778): V-type H+-transporting ATPase subunit C [K02148]
  ATP6V1D (107285844): V-type H+-transporting ATPase subunit D [K02149]
  ATP6V1E1 (107292280): V-type H+-transporting ATPase subunit E [K02150]
  ATP6V1F (107298382): V-type H+-transporting ATPase subunit F [K02151]
  ATP6V1G3 (107287604): V-type H+-transporting ATPase subunit G [K02152]
  ATP6V1G1 (107294125): V-type H+-transporting ATPase subunit G [K02152]
  ATP6V1G2 (107298254): V-type H+-transporting ATPase subunit G [K02152]
  107287732: V-type H+-transporting ATPase subunit e [K02153]
  ATP6V0E1 (107289861): V-type H+-transporting ATPase subunit e [K02153]
  ATP6V0A1 (107282653): V-type proton ATPase 116 kDa subunit a [K02154]
  ATP6V0A2 (107285456): V-type proton ATPase 116 kDa subunit a [K02154]
  ATP6V0A4 (107291333): V-type proton ATPase 116 kDa subunit a [K02154]
  TCIRG1 (107293634): V-type proton ATPase 116 kDa subunit a [K02154]
  ATP6V0C (107292229): V-type proton ATPase 16 kDa proteolipid subunit [K02155]
  107300543: cytochrome c oxidase subunit 1 [K02256; EC 7.1.1.9]
  COX1 (15822632): cytochrome c oxidase subunit 1 [K02256; EC 7.1.1.9]
  107302742: cytochrome c oxidase assembly protein subunit 11 [K02258]
  107286223: cytochrome c oxidase assembly protein subunit 17 [K02260]
  107301994: cytochrome c oxidase subunit 2 [K02261]
  COX2 (15822633): cytochrome c oxidase subunit 2 [K02261]
  COX3 (15822636): cytochrome c oxidase subunit 3 [K02262]
  107288246: cytochrome c oxidase subunit 4 [K02263]
  107293393: cytochrome c oxidase subunit 5a [K02264]
  107287968: cytochrome c oxidase subunit 5b [K02265]
  107296294: cytochrome c oxidase subunit 6A, mitochondrial-like [K02266]
  107297513: cytochrome c oxidase subunit 6A, mitochondrial [K02266]
  107300725: cytochrome c oxidase subunit 6A2, mitochondrial [K02266]
  107285241: cytochrome c oxidase subunit 6c [K02268]
  107291980: cytochrome c oxidase subunit 7A2, mitochondrial [K02270]
  107284632: cytochrome c oxidase subunit 7b [K02271]
  107302093: cytochrome c oxidase subunit 7c [K02272]
  GNPDA1 (107286833): glucosamine-6-phosphate deaminase [K02564; EC 3.5.99.6]
  GNPDA2 (107298003): glucosamine-6-phosphate deaminase [K02564; EC 3.5.99.6]
  NDST1 (107290984): bifunctional heparan sulfate N-deacetylase/N-sulfotransferase 1 [K02576; EC 3.5.1.-, 2.8.2.8]
  NDST2 (107294326): bifunctional heparan sulfate N-deacetylase/N-sulfotransferase 2 [K02577; EC 3.5.1.-, 2.8.2.8]
  107302453: bifunctional heparan sulfate N-deacetylase/N-sulfotransferase 2-like [K02577; EC 3.5.1.-, 2.8.2.8]
  107297496: bifunctional heparan sulfate N-deacetylase/N-sulfotransferase 3 [K02578; EC 3.5.1.-, 2.8.2.8]
  NDST4 (107289577): bifunctional heparan sulfate N-deacetylase/N-sulfotransferase 4 isoform X1 [K02579; EC 3.5.1.-, 2.8.2.8]
  SLC33A1 (107288043): acetyl-coenzyme A transporter 1 [K03372; EC 2.3.1.-]
  ATP6V0B (107283442): V-type proton ATPase 21 kDa proteolipid subunit isoform X1 [K03661]
  ATP6AP1 (107286697): V-type proton ATPase subunit S1 [K03662]
  107293157: V-type proton ATPase subunit S1-like [K03662]
  ST3GAL6 (107291773): type 2 lactosamine alpha-2,3-sialyltransferase [K03792; EC 2.4.3.6]
  NDUFS4 (107293719): NADH dehydrogenase (ubiquinone) Fe-S protein 4 [K03937]
  NDUFS5 (107283741): NADH dehydrogenase (ubiquinone) Fe-S protein 5 [K03938]
  NDUFS6 (107293238): NADH dehydrogenase (ubiquinone) Fe-S protein 6 [K03939]
  NDUFV3 (107296829): NADH dehydrogenase (ubiquinone) flavoprotein 3 [K03944]
  NDUFA2 (107283666): NADH dehydrogenase (ubiquinone) 1 alpha subcomplex subunit 2 [K03946]
  COXFA4 (107298969): NADH dehydrogenase (ubiquinone) 1 alpha subcomplex subunit 4 [K03948]
  107299102: NADH dehydrogenase (ubiquinone) 1 alpha subcomplex subunit 4 [K03948]
  NDUFA5 (107293109): NADH dehydrogenase (ubiquinone) 1 alpha subcomplex subunit 5 [K03949]
  NDUFA6 (107285345): NADH dehydrogenase (ubiquinone) 1 alpha subcomplex subunit 6 [K03950]
  NDUFA7 (107299612): NADH dehydrogenase (ubiquinone) 1 alpha subcomplex subunit 7 [K03951]
  107301080: NADH dehydrogenase (ubiquinone) 1 alpha subcomplex subunit 7 [K03951]
  NDUFA8 (107295064): NADH dehydrogenase (ubiquinone) 1 alpha subcomplex subunit 8 [K03952]
  NDUFA9 (107300260): NADH dehydrogenase (ubiquinone) 1 alpha subcomplex subunit 9 [K03953]
  107300806: NADH dehydrogenase (ubiquinone) 1 alpha subcomplex subunit 9 [K03953]
  NDUFA10 (107283266): NADH dehydrogenase (ubiquinone) 1 alpha subcomplex subunit 10 [K03954]
  NDUFA11 (107282276): NADH dehydrogenase (ubiquinone) 1 alpha subcomplex subunit 11 [K03956]
  NDUFB1 (114923410): NADH dehydrogenase (ubiquinone) 1 beta subcomplex subunit 1 [K03957]
  NDUFB2 (107288687): NADH dehydrogenase (ubiquinone) 1 beta subcomplex subunit 2 [K03958]
  NDUFB3 (107291757): NADH dehydrogenase (ubiquinone) 1 beta subcomplex subunit 3 [K03959]
  NDUFB4 (107284121): NADH dehydrogenase (ubiquinone) 1 beta subcomplex subunit 4 [K03960]
  NDUFB5 (107292416): NADH dehydrogenase (ubiquinone) 1 beta subcomplex subunit 5 [K03961]
  NDUFB6 (107296097): NADH dehydrogenase (ubiquinone) 1 beta subcomplex subunit 6 [K03962]
  NDUFB7 (107292470): NADH dehydrogenase (ubiquinone) 1 beta subcomplex subunit 7 [K03963]
  NDUFB8 (107292982): NADH dehydrogenase (ubiquinone) 1 beta subcomplex subunit 8 [K03964]
  NDUFB9 (107283768): NADH dehydrogenase (ubiquinone) 1 beta subcomplex subunit 9 [K03965]
  NDUFB10 (107287715): NADH dehydrogenase (ubiquinone) 1 beta subcomplex subunit 10 [K03966]
  107297260: NADH dehydrogenase [ubiquinone] 1 subunit C2 [K03968]
  GPAA1 (107294696): GPI-anchor transamidase subunit GAA1 [K05289]
  PIGK (107287800): GPI-anchor transamidase subunit K [K05290]
  PIGS (107300211): GPI-anchor transamidase subunit S [K05291]
  107301381: GPI-anchor transamidase subunit S [K05291]
  PIGT (107287248): GPI-anchor transamidase subunit T [K05292]
  PIGU (107288386): GPI-anchor transamidase subunit U [K05293]
  107282765: cytochrome c [K08738]
  B4GALNT3 (107285910): beta-1,4-N-acetylgalactosaminyltransferase 3 [K09656; EC 2.4.1.244]
  B4GALNT4 (107291100): N-acetyl-beta-glucosaminyl-glycoprotein 4-beta-N-acetylgalactosaminyltransferase 1 [K09657; EC 2.4.1.244]
  CHST8 (107284071): carbohydrate sulfotransferase 8 [K09672; EC 2.8.2.-]
  CHST9 (107290359): carbohydrate sulfotransferase 9 [K09673; EC 2.8.2.-]
  107296087: carbohydrate sulfotransferase 11-like [K09673; EC 2.8.2.-]
  107297153: carbohydrate sulfotransferase 8-like [K09673; EC 2.8.2.-]
  114923653: carbohydrate sulfotransferase 9-like [K09673; EC 2.8.2.-]
  CHST10 (107288155): carbohydrate sulfotransferase 10 [K09674; EC 2.8.2.-]
  107287991: acyl-CoA (8-3)-desaturase [K10224; EC 1.14.19.44]
  107291623: acyl-CoA (8-3)-desaturase [K10224; EC 1.14.19.44]
  107291625: acyl-CoA (8-3)-desaturase-like [K10224; EC 1.14.19.44]
  107291626: acyl-CoA (8-3)-desaturase [K10224; EC 1.14.19.44]
  107291627: acyl-CoA (8-3)-desaturase [K10224; EC 1.14.19.44]
  107291628: acyl-CoA (8-3)-desaturase-like [K10224; EC 1.14.19.44]
  107291629: acyl-CoA (8-3)-desaturase-like [K10224; EC 1.14.19.44]
  107291630: acyl-CoA (8-3)-desaturase-like [K10224; EC 1.14.19.44]
  107295117: acyl-CoA (8-3)-desaturase [K10224; EC 1.14.19.44]
  NDUFB11 (107295807): NADH dehydrogenase (ubiquinone) 1 beta subcomplex subunit 11 [K11351]
  NDUFA12 (107284669): NADH dehydrogenase (ubiquinone) 1 alpha subcomplex subunit 12 [K11352]
  NDUFA13 (107285289): NADH dehydrogenase (ubiquinone) 1 alpha subcomplex subunit 13 [K11353]
  PDHX (107290424): dihydrolipoamide dehydrogenase-binding protein of pyruvate dehydrogenase complex [K13997]
  PFKFB1 (107286554): 6-phosphofructo-2-kinase / fructose-2,6-biphosphatase 1 [K19028; EC 2.7.1.105, 3.1.3.46]
  PFKFB2 (107288374): 6-phosphofructo-2-kinase / fructose-2,6-biphosphatase 2 [K19029; EC 2.7.1.105, 3.1.3.46]
  PFKFB4 (107293196): 6-phosphofructo-2-kinase / fructose-2,6-biphosphatase 4 [K19030; EC 2.7.1.105, 3.1.3.46]

[Modules complete in this genome]
  Steroid hormone biosynthesis, cholesterol => pregnenolone => progesterone (M00107)
  C21-Steroid hormone biosynthesis, progesterone => cortisol/cortisone (M00109)
  C19/C18-Steroid hormone biosynthesis, pregnenolone => androstenedione => estrone (M00110)
  Serine biosynthesis, glycerate-3P => serine (M00020)
  GABA (gamma-Aminobutyrate) shunt (M00027)
  Thyroid hormone biosynthesis, tyrosine => triiodothyronine/thyroxine (M00043)
  C10-C20 isoprenoid biosynthesis, non-plant eukaryotes (M00367)
  Urea cycle (M00029)
  Methionine degradation (M00035)
  Ubiquinone biosynthesis, eukaryotes, 4-hydroxybenzoate + polyprenyl-PP => ubiquinone (M00128)
  Ascorbate biosynthesis, animals, glucose-1P => ascorbate (M00129)
  Pyrimidine degradation, uracil => beta-alanine, thymine => 3-aminoisobutanoate (M00046)
  De novo purine biosynthesis, PRPP + glutamine => IMP (M00048)
  Adenine ribonucleotide biosynthesis, IMP => ADP,ATP (M00049)
  Guanine ribonucleotide biosynthesis, IMP => GDP,GTP (M00050)
  Pyrimidine ribonucleotide biosynthesis, UMP => UDP/UTP,CDP/CTP (M00052)
  Inositol phosphate metabolism, PI=> PIP2 => Ins(1,4,5)P3 => Ins(1,3,4,5)P4 (M00130)
  Inositol phosphate metabolism, Ins(1,3,4)P3 => phytate (M00132)
  Polyamine biosynthesis, arginine => ornithine => putrescine (M00134)
  Lysine degradation, lysine => saccharopine => acetoacetyl-CoA (M00032)
  Methionine salvage pathway (M00034)
  Leucine degradation, leucine => acetoacetate + acetyl-CoA (M00036)
  beta-Oxidation, acyl-CoA synthesis (M00086)
  GABA biosynthesis, eukaryotes, putrescine => GABA (M00135)
  Lactosylceramide biosynthesis (M00066)
  C1-unit interconversion, eukaryotes (M00141)
  NADH:ubiquinone oxidoreductase, mitochondria (M00142)
  Glycosaminoglycan biosynthesis, linkage tetrasaccharide (M00057)
  Glycosaminoglycan biosynthesis, chondroitin sulfate backbone (M00058)
  Glycosaminoglycan biosynthesis, heparan sulfate backbone (M00059)
  Cysteine biosynthesis, homocysteine + serine => cysteine (M00338)
  Melatonin biosynthesis, animals, tryptophan => serotonin => melatonin (M00037)
  Tryptophan metabolism, tryptophan => kynurenine => 2-aminomuconate (M00038)
  Catecholamine biosynthesis, tyrosine => dopamine => noradrenaline => adrenaline (M00042)
  Tyrosine degradation, tyrosine => homogentisate (M00044)
  Histidine degradation, histidine => N-formiminoglutamate => glutamate (M00045)
  Creatine pathway (M00047)
  NADH dehydrogenase (ubiquinone) Fe-S protein/flavoprotein complex, mitochondria (M00143)
  Succinate dehydrogenase (ubiquinone) (M00148)
  Citrate cycle, first carbon oxidation, oxaloacetate => 2-oxoglutarate (M00010)
  Citrate cycle, second carbon oxidation, 2-oxoglutarate => oxaloacetate (M00011)
  Glycolysis, core module involving three-carbon compounds (M00002)
  Gluconeogenesis, oxaloacetate => fructose-6P (M00003)
  Pentose phosphate pathway (Pentose phosphate cycle) (M00004)
  PRPP biosynthesis, ribose-5P => PRPP (M00005)
  Pentose phosphate pathway, oxidative phase, glucose-6P => ribulose-5P (M00006)
  Glycolysis (Embden-Meyerhof pathway), glucose => pyruvate (M00001)
  Glutathione biosynthesis, glutamate => glutathione (M00118)
  Fatty acid elongation in endoplasmic reticulum (M00415)
  Pentose phosphate pathway, non-oxidative phase, fructose-6P => ribose-5P (M00007)
  Citrate cycle (TCA cycle, Krebs cycle) (M00009)
  Glucuronate pathway (uronate pathway) (M00014)
  Proline biosynthesis, glutamate => proline (M00015)
  Coenzyme A biosynthesis, pantothenate => CoA (M00120)
  C5 isoprenoid biosynthesis, mevalonate pathway (M00095)
  Acylglycerol degradation (M00098)
  Sphingosine biosynthesis (M00099)
  Sphingosine degradation (M00100)
  Cholesterol biosynthesis, FPP => cholesterol (M00101)
  Propanoyl-CoA metabolism, propanoyl-CoA => succinyl-CoA (M00741)
  Cytochrome bc1 complex respiratory unit (M00151)
  UDP-Glc biosynthesis, Glc => UDP-Glc (M00549)
  Betaine biosynthesis, choline => betaine (M00555)
  Glycine cleavage system (M00621)
  Galactose degradation, Leloir pathway, galactose => alpha-D-glucose-1P (M00632)
  UDP-Gal biosynthesis, Gal => UDP-Gal (M00554)
  Sulfoglycolipids biosynthesis, ceramide/1-alkyl-2-acylglycerol => sulfatide/seminolipid (M00067)
  Glycosphingolipid biosynthesis, ganglio series, LacCer => GT3 (M00069)
  Glycosphingolipid biosynthesis, lacto-series, LacCer => Lc4Cer (M00070)
  Glycosphingolipid biosynthesis, neolacto-series, LacCer => nLc4Cer (M00071)
  N-glycosylation by oligosaccharyltransferase (M00072)
  N-glycan precursor trimming (M00073)
  N-glycan biosynthesis, complex type (M00075)
  Dermatan sulfate degradation (M00076)
  Chondroitin sulfate degradation (M00077)
  V-type ATPase, eukaryotes (M00160)
  Heparan sulfate degradation (M00078)
  Keratan sulfate degradation (M00079)
  Fatty acid biosynthesis, elongation (M00083)
  Pyruvate oxidation, pyruvate => acetyl-CoA (M00307)
  Fatty acid elongation in mitochondria (M00085)
  beta-Oxidation (M00087)
  Triacylglycerol biosynthesis (M00089)
  Phosphatidylcholine (PC) biosynthesis, choline => PC (M00090)
  Phosphatidylcholine (PC) biosynthesis, PE => PC (M00091)
  Phosphatidylethanolamine (PE) biosynthesis, ethanolamine => PE (M00092)
  Ceramide biosynthesis (M00094)
  beta-Oxidation, peroxisome, VLCFA (M00861)
  Heme biosynthesis, animals and fungi, glycine => heme (M00868)
  Tetrahydrobiopterin biosynthesis, GTP => BH4 (M00842)
  Arginine biosynthesis, ornithine => arginine (M00844)
  Glycogen degradation, glycogen => glucose-6P (M00855)
  Glycogen biosynthesis, glucose-1P => glycogen/starch (M00854)
  Lipoic acid biosynthesis, eukaryotes, octanoyl-ACP => dihydrolipoyl-H (M00882)
  Lipoic acid biosynthesis, animals and bacteria, octanoyl-ACP => dihydrolipoyl-H => dihydrolipoyl-E2 (M00883)
  Molybdenum cofactor biosynthesis, GTP => molybdenum cofactor (M00880)
  UDP-GlcNAc biosynthesis, eukaryotes, Fru-6P => UDP-GlcNAc (M00892)
  O-glycan biosynthesis, mannose type (core M3) (M00872)
  beta-Oxidation, peroxisome, tri/dihydroxycholestanoyl-CoA => choloyl/chenodeoxycholoyl-CoA (M00862)
  Pyrimidine deoxyribonucleotide biosynthesis, UDP => dTTP (M00938)
  Proline metabolism (M00972)
  Guanine ribonucleotide degradation, GMP => Urate (M00959)
  CMP-Neu5Ac/Neu5Gc biosynthesis, animals, UDP-GlcNAc => CMP-Neu5Ac => CMP-Neu5Gc (M00955)
  Betaine metabolism, animals, betaine => glycine (M00974)
  Adenine ribonucleotide degradation, AMP => Urate (M00958)
  NAD biosynthesis, tryptophan => quinolinate => NAD (M00912)
  C19-Steroid hormone biosynthesis (androgen backdoor pathway), pregnenolone => androsterone => dihydrotestosterone (M00977)
  GPI-anchor remodeling (M00983)
  UDP-GlcNAc biosynthesis, GlcNAc => UDP-GlcNAc (M01003)
  GDP-Man biosynthesis, Man => GDP-Man (M01015)
  GDP-L-Fuc biosynthesis, L-Fuc => GDP-L-Fuc (M01001)
  GDP-Man biosynthesis, Fru-6P => GDP-Man (M01000)
  C19-Steroid hormone biosynthesis, pregnenolone => testosterone => dihydrotestosterone (M00976)

[Related pathways]
  Glycolysis / Gluconeogenesis; Citrate cycle (TCA cycle); Pentose phosphate pathway; Pentose and glucuronate interconversions; Fructose and mannose metabolism; Galactose metabolism; Ascorbate and aldarate metabolism; Fatty acid biosynthesis; Fatty acid elongation; Fatty acid degradation; Steroid biosynthesis; Primary bile acid biosynthesis; Ubiquinone and other terpenoid-quinone biosynthesis; Steroid hormone biosynthesis; Oxidative phosphorylation; Arginine biosynthesis; Purine metabolism; Caffeine metabolism; Pyrimidine metabolism; Alanine, aspartate and glutamate metabolism; Glycine, serine and threonine metabolism; Cysteine and methionine metabolism; Valine, leucine and isoleucine degradation; Valine, leucine and isoleucine biosynthesis; Lysine degradation; Arginine and proline metabolism; Histidine metabolism; Tyrosine metabolism; Phenylalanine metabolism; Tryptophan metabolism; Phenylalanine, tyrosine and tryptophan biosynthesis; beta-Alanine metabolism; Taurine and hypotaurine metabolism; Phosphonate and phosphinate metabolism; Selenocompound metabolism; D-Amino acid metabolism; Glutathione metabolism; Starch and sucrose metabolism; N-Glycan biosynthesis; Other glycan degradation; Mucin type O-glycan biosynthesis; Various types of N-glycan biosynthesis; Other types of O-glycan biosynthesis; Mannose type O-glycan biosynthesis; Amino sugar and nucleotide sugar metabolism; Neomycin, kanamycin and gentamicin biosynthesis; Glycosaminoglycan degradation; Glycosaminoglycan biosynthesis - chondroitin sulfate / dermatan sulfate; Glycosaminoglycan biosynthesis - keratan sulfate; Glycosaminoglycan biosynthesis - heparan sulfate / heparin; Glycerolipid metabolism; Inositol phosphate metabolism; Glycosylphosphatidylinositol (GPI)-anchor biosynthesis; Glycerophospholipid metabolism; Ether lipid metabolism; Arachidonic acid metabolism; Linoleic acid metabolism; alpha-Linolenic acid metabolism; Sphingolipid metabolism; Glycosphingolipid biosynthesis - lacto and neolacto series; Glycosphingolipid biosynthesis - globo and isoglobo series; Glycosphingolipid biosynthesis - ganglio series; Pyruvate metabolism; Glyoxylate and dicarboxylate metabolism; Propanoate metabolism; Butanoate metabolism; One carbon pool by folate; Thiamine metabolism; Riboflavin metabolism; Vitamin B6 metabolism; Nicotinate and nicotinamide metabolism; Pantothenate and CoA biosynthesis; Biotin metabolism; Lipoic acid metabolism; Folate biosynthesis; Retinol metabolism; Porphyrin metabolism; Terpenoid backbone biosynthesis; Nitrogen metabolism; Sulfur metabolism; Metabolism of xenobiotics by cytochrome P450; Drug metabolism - cytochrome P450; Drug metabolism - other enzymes; Biosynthesis of unsaturated fatty acids
